Lactobacillus fermentum Lf1 (Tjmoutinho/Lactobacillus): genome-scale metabolic model of Limosilactobacillus fermentum Lf1
File 1318629.3.xml in the GitHub repository Tjmoutinho/Lactobacillus.

The model has 1013 reactions, 1123 metabolites and 489 genes. Metabolites by compartment: cytosol 1045, extracellular 78.
The model file names no subsystems; reactions are grouped by the subsystem or pathway that their identifiers have in BiGG, VMH, KEGG or MetaCyc, so a group may be only a fragment of its pathway.

Subsystems (reactions, genes):
- Reactions with no subsystem: 272, 198
- Transport: 83, 53
- Exchange and demand reactions: 79, 0
- Purine metabolism: 46, 44
- Pyrimidine metabolism: 42, 43
- Arginine and proline metabolism: 26, 23
- Glycine, serine and threonine metabolism: 19, 27
- Glycolysis / Gluconeogenesis: 18, 28
- Fatty acid biosynthesis: 18, 4
- Porphyrin and chlorophyll metabolism: 16, 2
- Cysteine and methionine metabolism: 15, 14
- Pentose phosphate pathway: 15, 20
- Fatty acid elongation: 14, 3
- Pantothenate and CoA biosynthesis: 11, 7
- Alanine, aspartate and glutamate metabolism: 11, 14
- Galactose metabolism: 11, 9
- Folate biosynthesis: 10, 7
- Histidine metabolism: 10, 12
- Biosynthesis of unsaturated fatty acids: 10, 1
- Ubiquinone and other terpenoid-quinone biosynthesis: 10, 8
- Propanoate metabolism: 9, 9
- Glycerophospholipid metabolism: 9, 7
- One carbon pool by folate: 9, 6
- Terpenoid backbone biosynthesis: 9, 8
- Primary bile acid biosynthesis: 8, 5
- Riboflavin metabolism: 8, 7
- Pentose and glucuronate interconversions: 8, 10
- Thiamine metabolism: 8, 9
- Amino sugar and nucleotide sugar metabolism: 8, 7
- Nicotinate and nicotinamide metabolism: 8, 8
- Peptidoglycan biosynthesis: 7, 5
- Lysine biosynthesis: 7, 4
- Vitamin B6 metabolism: 7, 5
- Naphthalene degradation: 7, 6
- Anthocyanin biosynthesis: 6, 1
- Valine, leucine and isoleucine degradation: 6, 4
- Pyruvate metabolism: 6, 10
- Starch and sucrose metabolism: 5, 3
- Phenylalanine, tyrosine and tryptophan biosynthesis: 5, 4
- Phenylalanine metabolism: 4, 5
- Fructose and mannose metabolism: 4, 4
- Streptomycin biosynthesis: 4, 5
- Atrazine degradation: 4, 3
- Geraniol degradation: 4, 2
- Retinol metabolism: 4, 6
- Glyoxylate and dicarboxylate metabolism: 4, 3
- Glutathione metabolism: 3, 7
- alpha-Linolenic acid metabolism: 3, 1
- Taurine and hypotaurine metabolism: 3, 3
- Fatty Acid Degradation: 3, 7
- Butanoate metabolism: 3, 2
- superpathway of chorismate metabolism: 3, 1
- Drug metabolism - cytochrome P450: 3, 5
- Tryptophan metabolism: 3, 2
- Glycerolipid metabolism: 3, 7
- D-Glutamine and D-glutamate metabolism: 3, 3
- Benzoate degradation: 2, 2
- Limonene and pinene degradation: 2, 1
- Citrate cycle (TCA cycle): 2, 1
- Ascorbate and aldarate metabolism: 2, 2
- Inositol phosphate metabolism: 2, 1
- Steroid biosynthesis: 2, 1
- Ether lipid metabolism: 2, 1
- Polycyclic aromatic hydrocarbon degradation: 2, 1
- Lysine degradation: 2, 1
- Chloroalkane and chloroalkene degradation: 2, 5
- Carbon fixation in photosynthetic organisms: 2, 3
- D-Alanine metabolism: 2, 2
- Carotenoid biosynthesis: 2, 3
- Zeatin biosynthesis: 2, 1
- Drug metabolism - other enzymes: 2, 2
- S-adenosyl-L-methionine cycle I: 1, 1
- Methane metabolism: 1, 2
- superpathway of purines degradation in plants: 1, 1
- homospermidine biosynthesis: 1, 1
- (aminomethyl)phosphonate degradation: 1, 1
- Tropane, piperidine and pyridine alkaloid biosynthesis: 1, 1
- Phosphonate and phosphinate metabolism: 1, 1
- 2-deoxy-D-glucose 6-phosphate degradation: 1, 1
- pyruvate fermentation to opines: 1, 1
- L-proline biosynthesis II (from arginine): 1, 1
- fructan biosynthesis: 1, 2
- glycerol degradation I: 1, 1
- citrate lyase activation: 1, 1
- Clavulanic acid biosynthesis: 1, 2
- Aminobenzoate degradation: 1, 1
- acetyl-CoA fermentation to butanoate II: 1, 1
- Synthesis and degradation of ketone bodies: 1, 1
- 1,3-propanediol biosynthesis (engineered): 1, 1
- Lipoic acid metabolism: 1, 3
- succinoglycan biosynthesis: 1, 1
- rubber biosynthesis: 1, 1
- beta-Alanine metabolism: 1, 1
- Nitrogen metabolism: 1, 2
- sophoraflavanone G biosynthesis: 1, 1
- heterolactic fermentation: 1, 1
- ATP biosynthesis: 1, 5
- Lipopolysaccharide biosynthesis: 1, 1
- superpathway of methylglyoxal degradation: 1, 4
- aerobic respiration I (cytochrome c): 1, 1
- dibenzothiophene desulfurization: 1, 1
- Toluene degradation: 1, 1
- Cyanoamino acid metabolism: 1, 1
- Metabolism of xenobiotics by cytochrome P450: 1, 5
- Glycosphingolipid biosynthesis - ganglio series: 1, 1
- L-methionine salvage from L-homocysteine: 1, 1
- L-lysine biosynthesis V: 1, 1
- Sesquiterpenoid and triterpenoid biosynthesis: 1, 1
- Styrene degradation: 1, 1
- C5-Branched dibasic acid metabolism: 1, 1
- Tyrosine metabolism: 1, 5
- sedoheptulose bisphosphate bypass: 1, 2
- Polyketide sugar unit biosynthesis: 1, 1
- pentose phosphate pathway (oxidative branch) I: 1, 1
- 2'-deoxymugineic acid phytosiderophore biosynthesis: 1, 1
- L-leucine degradation I: 1, 0
- poly(ribitol phosphate) wall teichoic acid biosynthesis I (B. subtilis): 1, 0
- Sulfur metabolism: 1, 0
- L-isoleucine degradation I: 1, 0
- enterobacterial common antigen biosynthesis: 1, 0

Biomass reaction GramPositiveBiomass auto biomass: 41.2914 ATP + 0.00793966 NAD + 0.00793966 NADP + 0.00793966 CoA + 0.00793966 FAD + 0.00793966 Pyridoxal phosphate + 0.00793966 S-Adenosyl-L-methionine + 0.261005 L-Glutamate + 0.00793966 Heme + 0.00793966 Mn2+ + 0.409331 Glycine + 0.00793966 Zn2+ + 0.267561 L-Alanine + 0.0424026 GTP + 0.323695 L-Lysine + 0.148326 L-Aspartate + 0.00793966 GSH + 0.00793966 Sulfate + 0.193398 L-Arginine + 0.0261242 CTP + 0.261005 L-Glutamine + 0.216753 L-Serine + 0.00793966 TPP + 0.00793966 Cu2+ + 0.113498 L-Methionine + 0.0282247 UTP + 0.00793966 Ca2+ + 0.0544956 L-Tryptophan + 0.176189 L-Phenylalanine + 41.257 H+ + 0.11104 L-Tyrosine + 0.056954 L-Cysteine + 0.00793966 Tetrahydrofolate + 0.00793966 Cl- + 0.34746 L-Leucine + 0.0127376 dATP + 0.00793966 Putrescine + 0.0819482 L-Histidine + 0.161028 L-Proline + 0.148326 L-Asparagine + 0.00793966 Co2+ + 0.307716 L-Valine + 0.186842 L-Threonine + 0.00793966 Calomide + 0.00793966 10-Formyltetrahydrofolate + 0.00793966 K+ + 0.00793966 Riboflavin + 0.014135 dGTP + 0.00793966 Mg + 0.00793966 Spermidine + 0.270429 L-Isoleucine + 0.00793966 5-Methyltetrahydrofolate + 0.014135 dCTP + 0.0127376 TTP + 0.00793966 Siroheme + 0.00180606 Bactoprenyl diphosphate + 0.00793966 Fe2+ + 0.00793966 fe3 + 0.00180606 tcam + 0.00793966 ACP + 0.00793966 2-Demethylmenaquinone 8 + 0.00793966 Menaquinone 8 + 0.00858713 phosphatidylethanolamine dioctadecanoyl + 0.00858713 Phosphatidylglycerol dioctadecanoyl + 0.00793966 Ubiquinone-8 + 0.00180606 Peptidoglycan polymer (n subunits) + 0.00180606 glycerol teichoic acid (n=45), linked, unsubstituted + 0.00180606 glycerol teichoic acid (n=45), linked, D-ala substituted + 0.00180606 glycerol teichoic acid (n=45), linked, glucose substituted + 0.00858713 Diisoheptadecanoylphosphatidylethanolamine + 0.00858713 Dianteisoheptadecanoylphosphatidylethanolamine + 0.00858713 Diisoheptadecanoylphosphatidylglycerol + 0.00858713 Dianteisoheptadecanoylphosphatidylglycerol + 0.00180606 Stearoyllipoteichoic acid (n=24), linked, unsubstituted + 0.00180606 Isoheptadecanoyllipoteichoic acid (n=24), linked, unsubstituted + 0.00180606 Anteisoheptadecanoyllipoteichoic acid (n=24), linked, unsubstituted + 0.00180606 Stearoyllipoteichoic acid (n=24), linked, glucose substituted + 0.00180606 Isoheptadecanoyllipoteichoic acid (n=24), linked, glucose substituted + 0.00180606 Anteisoheptadecanoyllipoteichoic acid (n=24), linked, glucose substituted + 0.00180606 Stearoyllipoteichoic acid (n=24), linked, N-acetyl-D-glucosamine + 0.00180606 Isoheptadecanoyllipoteichoic acid (n=24), linked, N-acetyl-D-glucosamine + 0.00180606 Anteisoheptadecanoyllipoteichoic acid (n=24), linked, N-acetyl-D-glucosamine + 0.00180606 Stearoyllipoteichoic acid (n=24), linked, D-alanine substituted + 0.00180606 Isoheptadecanoyllipoteichoic acid (n=24), linked, D-alanine substituted + 0.00180606 Anteisoheptadecanoyllipoteichoic acid (n=24), linked, D-alanine substituted + 0.00858713 Stearoylcardiolipin (B. subtilis) + 0.00858713 Isoheptadecanoylcardiolipin (B. subtilis) + 0.00858713 Anteisoheptadecanoylcardiolipin (B. subtilis) + Protein biosynthesis + DNA replication + RNA transcription => 45.354 H2O + 41.257 ADP + 41.2491 Phosphate + 0.184892 PPi + 0.00793966 Dimethylbenzimidazole + 0.00793966 Cobinamide + Biomass + 0.00793966 apo-ACP + 0.00722423 Peptidoglycan polymer (n-1 subunits)